Phenylalanine metabolism in Paracoccus denitrificans
Subsystem of Paracoccus_newNamespaces_cFBA (Riemer1818/cattlelyst_models_2021), a genome-scale metabolic model of Paracoccus denitrificans. It holds 6 reactions and 14 genes.
The model file names no subsystems; reactions are grouped by the subsystem or pathway that their identifiers have in BiGG, VMH, KEGG or MetaCyc, so a group may be only a fragment of its pathway.

1. 2-phenylacetamide amidohydrolase, EC 3.5.1.4
   H+ + H2O + 2-Phenylacetamide <=> NH3 + PACT  (cytosol)
   Genes: fig|266.10.peg.2293 or fig|266.10.peg.3824

2. (S)-3-hydroxyacyl-CoA:NAD+ oxidoreductase, EC 1.1.1.157, 1.1.1.35
   4 H+ + NAD + (3S)-3-Hydroxyadipyl-CoA <=> NADH + 3-Oxoadipyl-CoA  (cytosol)
   Genes: ((fig|266.10.peg.4599 or fig|266.10.peg.3751 or fig|266.10.peg.661 or fig|266.10.peg.3712 or fig|266.10.peg.2924 or fig|266.10.peg.1267) and fig|266.10.peg.3712) or fig|266.10.peg.1267 or fig|266.10.peg.3751 or fig|266.10.peg.661 or fig|266.10.peg.3712 or fig|266.10.peg.2924 or fig|266.10.peg.4599

3. L phenylalanine ammonia lyase trans cinnamate forming, EC 4.3.1.24, 4.3.1.25, 4.3.1.5
   L-Phenylalanine <=> NH3 + (E)-Cinnamate  (cytosol)
   Genes: fig|266.10.peg.4261

4. 2-oxopent-4-enoate hydratase, EC 4.2.1.80
   H2O + Oxopent-4-enoate => 4-Hydroxy-2-oxovalerate  (cytosol)
   Genes: fig|266.10.peg.662

5. L-Phenylalanine:2-oxoglutarate aminotransferase, EC 2.6.1.1, 2.6.1.5, 2.6.1.57
   2-Oxoglutarate + L-Phenylalanine <=> L-Glutamate + Phenylpyruvate  (cytosol)
   Genes: fig|266.10.peg.4176 or (fig|266.10.peg.1831 and fig|266.10.peg.4198) or fig|266.10.peg.4198

6. Phenylpyruvate:oxygen oxidoreductase (hydroxylating,decarboxylating), EC 1.13.11.27
   O2 + Phenylpyruvate => CO2 + 2-Hydroxyphenylacetate  (cytosol)
   Genes: fig|266.10.peg.3934 or fig|266.10.peg.3934

Genes: fig|266.10.peg.2293, fig|266.10.peg.3824, fig|266.10.peg.3934, fig|266.10.peg.4599, fig|266.10.peg.3751, fig|266.10.peg.661, fig|266.10.peg.3712, fig|266.10.peg.2924, fig|266.10.peg.1267, fig|266.10.peg.4261, fig|266.10.peg.662, fig|266.10.peg.4176, fig|266.10.peg.1831, fig|266.10.peg.4198